A KEGG organism pathway
Organism: Sphingobium fuliginis ATCC 27551 (Prokaryotes > Bacteria > Alphaproteobacteria > Sphingobium)
Derived from the reference map by orthology, which does not show that the pathway is active here.
Only part of this genome's gene assignments is listed here.

## Reactions
- Sulfate => Adenylyl sulfate. ATP + Sulfate <=> Diphosphate + Adenylyl sulfate (R00529, EC 2.7.7.4). Catalysed by bifunctional enzyme CysN/CysC: cysN (FIL70_20100); sulfate adenylyltransferase subunit 2: cysD (FIL70_20105).

Name of this pathway: Monobactam biosynthesis - Sphingobium fuliginis ATCC 27551
KEGG pathway sufl00261
Class: Metabolism > Biosynthesis of other secondary metabolites
